EMBL GEMs Enterococcus cecorum SA3: Cofactor and Prosthetic Group Biosynthesis
Organism: Enterococcus cecorum SA3
58 reactions and 46 genes.
The model file names no subsystems; reactions are grouped by the subsystem or pathway that their identifiers have in BiGG, VMH, KEGG or MetaCyc, so a group may be only a fragment of its pathway.

1. Biotin synthase (BTS3r), EC 2.8.1.6
   Dethiobiotin + 2 Sulfur ⇌ Biotin + Hydrogen sulfide  (cytosol)
   Genes: bioB [WP_010709179_1]

2. Dihydrofolate synthase (DHFS), EC 6.3.2.17
   ATP + Dihydropteroate + L-Glutamate → ADP + 7,8-Dihydrofolate + H+ + Phosphate  (cytosol)
   Genes: WP_047341697.1

3. Dihydrofolate reductase (DHFR), EC 1.5.1.3
   7,8-Dihydrofolate + H+ + NADPH ⇌ NADP+ + 5,6,7,8-Tetrahydrofolate  (cytosol)
   Genes: DQL78_RS10320 [WP_016250845_1]

4. Fe(III) reduction (FE3Ri)
   FADH2 + 2 Fe3+ → FAD + 2 Fe2+ + 2 H+  (cytosol)

5. ISC [2Fe-2S] Synthesis II (I2FE2SS2)
   FADH2 + 2 Fe2+ + 2 IscS with bound sulfur + IscU with bound [2Fe-2S] cluster → FAD + 6 H+ + 2 IscS sulfur acceptor protein + IscU with two bound [2Fe-2S] clusters  (cytosol)

6. ISC Cysteine desulfuration (ICYSDS)
   L-Cysteine + IscS sulfur acceptor protein → L-Alanine + IscS with bound sulfur  (cytosol)
   Genes: DQL78_RS09405 [WP_016251032_1]

7. Alanine transaminase (ALATA_L2)
   L-Alanine + Pyridoxal 5'-phosphate → Pyridoxamine 5'-phosphate + Pyruvate  (cytosol)
   Genes: WP_047242216.1

8. Hypothetical enyme (HYPOE), EC 3.1.3.74
   H2O + Pyridoxamine 5'-phosphate → Phosphate + Pyridoxamine  (cytosol)
   Genes: WP_047342234.1

9. Pyridoxamine 5'-phosphate oxidase (PYAM5PO), EC 1.4.3.5
   H2O + O2 + Pyridoxamine 5'-phosphate → Hydrogen peroxide + Ammonium + Pyridoxal 5'-phosphate  (cytosol)

10. D-alanine transaminase (ALATA_D2)
   D-Alanine + Pyridoxal 5'-phosphate → Pyridoxamine 5'-phosphate + Pyruvate  (cytosol)
   Genes: WP_047242216.1

11. Pyridoxal 5-phosphate phosphatase (PYDXPP), EC 3.1.3.74
   H2O + Pyridoxal 5'-phosphate → Phosphate + Pyridoxal  (cytosol)
   Genes: WP_047242698.1 or WP_047342234.1 or WP_050047218.1 or WP_060470305.1 or WP_060470373.1 or WP_060470820.1

12. Pyridoxal kinase (PYDXK), EC 2.7.1.35
   ATP + Pyridoxal → ADP + H+ + Pyridoxal 5'-phosphate  (cytosol)

13. ISC [2Fe-2S] regeneration (I2FE2SR)
   [2Fe-1S] desulfurated iron-sulfur cluster + IscS with bound sulfur + IscU scaffold protein → 4 H+ + IscS sulfur acceptor protein + IscU with bound [2Fe-2S] cluster  (cytosol)
   Genes: DQL78_RS09405 [WP_016251032_1] and WP_060470716.1

14. ISC [2Fe-2S] Transfer (I2FE2ST)
   4 H+ + IscU with bound [2Fe-2S] cluster → [2Fe-2S] iron-sulfur cluster + IscU scaffold protein  (cytosol)

15. Biotin synthase (BTS5)
   [2Fe-2S] iron-sulfur cluster + S-Adenosyl-L-methionine + Dethiobiotin → [2Fe-1S] desulfurated iron-sulfur cluster + Biotin + 5'-Deoxyadenosine + H+ + L-Methionine  (cytosol)

16. 5'-deoxyadenosine nuclosidase (5DOAN)
   5'-Deoxyadenosine + H2O → 5'-deoxyribose + Adenine  (cytosol)
   Genes: WP_047242160.1

17. ISC [4Fe-4S] Reduction (I4FE4SR)
   FADH2 + 2 H+ + IscU with two bound [2Fe-2S] clusters → FAD + IscU with bound [4Fe-4S] cluster  (cytosol)
   Genes: WP_060470716.1

18. ISC [4Fe-4S] Transfer (I4FE4ST)
   4 H+ + IscU with bound [4Fe-4S] cluster → [4Fe-4S] iron-sulfur cluster + IscU scaffold protein  (cytosol)

19. Lipoate synthase (LIPOS)
   [4Fe-4S] iron-sulfur cluster + 2 S-Adenosyl-L-methionine + H+ + NAD+ + Octanoate (protein bound) → [2Fe-2S] iron-sulfur cluster + 2 5'-Deoxyadenosine + 2 Fe2+ + Lipoate (protein bound) + 2 L-Methionine + NADH  (cytosol)
   Genes: WP_060470343.1

20. Glutathione oxidoreductase (GTHOr), EC 1.8.1.7
   Oxidized glutathione + H+ + NADPH ⇌ 2 Reduced glutathione + NADP+  (cytosol)
   Genes: WP_047241708.1 or WP_060470297.1

21. GTP cyclohydrolase I (GTPCI), EC 3.5.4.16
   GTP + H2O → 2-Amino-4-hydroxy-6-(erythro-1,2,3-trihydroxypropyl)dihydropteridine triphosphate + Formate + H+  (cytosol)
   Genes: WP_047342906.1

22. Dihydroneopterin triphosphate pyrophosphatase (DNTPPA), EC 3.6.1.67
   2-Amino-4-hydroxy-6-(erythro-1,2,3-trihydroxypropyl)dihydropteridine triphosphate + H2O → Dihydroneopterin monophosphate + H+ + Diphosphate  (cytosol)
   Genes: DQL78_RS03980 [WP_016251794_1] or WP_060470389.1 or WP_060470580.1 or WP_060470876.1

23. Dihydroneopterin monophosphate dephosphorylase (DNMPPA), EC 3.6.1.-
   Dihydroneopterin monophosphate + H2O → Dihydroneopterin + Phosphate  (cytosol)
   Genes: WP_060470876.1

24. GTP diphosphokinase (GTPDPK), EC 2.7.6.5
   ATP + GTP → AMP + Guanosine 3'-diphosphate 5'-triphosphate + H+  (cytosol)
   Genes: WP_047242198.1 or WP_047334123.1

25. Guanosine 3'-diphosphate 5'-triphosphate 3'-diphosphatase (GDPTPDP), EC 3.1.7.2
   Guanosine 3'-diphosphate 5'-triphosphate + H2O → GTP + Diphosphate  (cytosol)

26. Hydroxyethylthiazole kinase (HETZK), EC 2.7.1.50
   4-Methyl-5-(2-hydroxyethyl)-thiazole + ATP → 4-Methyl-5-(2-phosphoethyl)-thiazole + ADP + H+  (cytosol)

27. Thiamine-phosphate diphosphorylase (TMPPP), EC 2.5.1.3
   2-Methyl-4-amino-5-hydroxymethylpyrimidine diphosphate + 4-Methyl-5-(2-phosphoethyl)-thiazole + H+ → Diphosphate + Thiamin monophosphate  (cytosol)

28. Thiamine-phosphate kinase (TMPK), EC 2.7.4.16
   ATP + Thiamin monophosphate → ADP + Thiamine diphosphate  (cytosol)

29. Hydroxymethylpyrimidine kinase (ATP) (HMPK1), EC 2.7.1.49
   4-Amino-5-hydroxymethyl-2-methylpyrimidine + ATP → 4-Amino-2-methyl-5-phosphomethylpyrimidine + ADP + H+  (cytosol)
   Genes: WP_047341162.1 or WP_060470550.1

30. Phosphomethylpyrimidine kinase (PMPK), EC 2.7.4.7
   4-Amino-2-methyl-5-phosphomethylpyrimidine + ATP → 2-Methyl-4-amino-5-hydroxymethylpyrimidine diphosphate + ADP  (cytosol)
   Genes: WP_047341162.1 or WP_060470550.1

31. 2-Methyl-4-amino-5-hydroxymethylpyrimidine diphosphatase (2MAHMP)
   2-Methyl-4-amino-5-hydroxymethylpyrimidine diphosphate + H2O → 4-Amino-2-methyl-5-phosphomethylpyrimidine + H+ + Phosphate  (cytosol)
   Genes: WP_060470373.1

32. Isochorismate synthase (ICHORS), EC 5.4.4.2
   Chorismate ⇌ Isochorismate  (cytosol)
   Genes: WP_047242234.1

33. Isopentenyl-diphosphate D-isomerase (IPDDI), EC 5.3.3.2
   Isopentenyl diphosphate ⇌ Dimethylallyl diphosphate  (cytosol)
   Genes: WP_060470237.1

34. Dimethylallyltranstransferase (DMATT), EC 2.5.1.1
   Dimethylallyl diphosphate + Isopentenyl diphosphate → Geranyl diphosphate + Diphosphate  (cytosol)
   Genes: WP_047242358.1

35. Geranyltranstransferase (GRTT), EC 2.5.1.10
   Geranyl diphosphate + Isopentenyl diphosphate → Farnesyl diphosphate + Diphosphate  (cytosol)
   Genes: WP_047242358.1

36. Octaprenyl pyrophosphate synthase (OCTDPS), EC 2.5.1.90
   Farnesyl diphosphate + 5 Isopentenyl diphosphate → All-trans-Octaprenyl diphosphate + 5 Diphosphate  (cytosol)

37. 1,4-dihydroxy-2-naphthoate octaprenyltransferase (DHNAOT4), EC 2.5.1.74
   1,4-Dihydroxy-2-naphthoate + H+ + All-trans-Octaprenyl diphosphate → 2-Demethylmenaquinol 8 + CO2 + Diphosphate  (cytosol)

38. S-adenosylmethione:2-demthylmenaquinole methyltransferase (menaquinone 8) (AMMQLT8), EC 2.1.1.163
   2-Demethylmenaquinol 8 + S-Adenosyl-L-methionine → S-Adenosyl-L-homocysteine + H+ + Menaquinol 8  (cytosol)

39. NAD diphosphatase (NADDP), EC 3.6.1.9
   H2O + NAD+ → AMP + 2 H+ + NMN  (cytosol)
   Genes: WP_047242012.1

40. Nicotinamide-nucleotide adenylyltransferase (NMNAT), EC 2.7.7.18
   ATP + H+ + NMN → NAD+ + Diphosphate  (cytosol)
   Genes: WP_060470384.1 or WP_060470518.1

41. NAD kinase (NADK), EC 2.7.1.23
   ATP + NAD+ → ADP + H+ + NADP+  (cytosol)
   Genes: WP_060470269.1

42. NADP phosphatase (NADPPPS), EC 3.1.3.-
   H2O + NADP+ → NAD+ + Phosphate  (cytosol)

43. NAD synthase (nh3) (NADS1), EC 6.3.1.5
   ATP + Deamino-NAD+ + Ammonium → AMP + H+ + NAD+ + Diphosphate  (cytosol)
   Genes: mnmA [WP_016251034_1] or nadE [WP_016251744_1]

44. Nicotinamidase (NNAM), EC 3.5.1.19
   H2O + Nicotinamide → Nicotinate + Ammonium  (cytosol)
   Genes: DQL78_RS09420 [WP_016251029_1] or WP_060470395.1

45. Octanoate non-lipoylated apo domain ligase (OCTNLL)
   ATP + H+ + Octanoate (n-C8:0) → AMP + Octanoate (protein bound) + Diphosphate  (cytosol)
   Genes: WP_047242342.1

46. Pantothenate kinase (PNTK), EC 2.7.1.33
   ATP + (R)-Pantothenate → D-4'-Phosphopantothenate + ADP + H+  (cytosol)
   Genes: coaA [WP_016250268_1]

47. Phosphopantothenate-cysteine ligase (PPNCL2), EC 6.3.2.5
   D-4'-Phosphopantothenate + CTP + L-Cysteine → N-((R)-4-Phosphopantothenoyl)-L-cysteine + CMP + H+ + Diphosphate  (cytosol)
   Genes: WP_047241808.1 or WP_047241809.1

48. Phosphopantothenoylcysteine decarboxylase (PPCDC), EC 4.1.1.36
   N-((R)-4-Phosphopantothenoyl)-L-cysteine + H+ → CO2 + Pantetheine 4'-phosphate  (cytosol)
   Genes: WP_047241808.1 or WP_047241809.1

49. Pantetheine-phosphate adenylyltransferase (PTPATi), EC 2.7.7.3
   ATP + H+ + Pantetheine 4'-phosphate → Dephospho-CoA + Diphosphate  (cytosol)
   Genes: WP_047241939.1

50. Dephospho-CoA kinase (DPCOAK), EC 2.7.1.24
   ATP + Dephospho-CoA → ADP + CoA + H+  (cytosol)
   Genes: WP_047339020.1

51. Riboflavin kinase (RBFK), EC 2.7.1.26
   ATP + Riboflavin → ADP + FMN + H+  (cytosol)
   Genes: WP_047341433.1

52. FMN adenylyltransferase (FMNAT), EC 2.7.7.2
   ATP + FMN + H+ → FAD + Diphosphate  (cytosol)
   Genes: WP_047341433.1

53. O-succinylbenzoate-CoA synthase (SUCBZS), EC 4.2.1.113
   2-Succinyl-6-hydroxy-2,4-cyclohexadiene-1-carboxylate → H2O + O-Succinylbenzoate  (cytosol)
   Genes: WP_047242264.1

54. O-succinylbenzoate-CoA ligase (SUCBZL), EC 6.2.1.26
   ATP + CoA + O-Succinylbenzoate → AMP + Diphosphate + O-Succinylbenzoyl-CoA  (cytosol)
   Genes: WP_047242235.1

55. Naphthoate synthase (NPHS), EC 4.1.3.36
   O-Succinylbenzoyl-CoA → CoA + 1,4-Dihydroxy-2-naphthoate  (cytosol)
   Genes: WP_060470936.1

56. Thiamine kinase (TMK), EC 2.7.1.89
   ATP + Thiamin → ADP + H+ + Thiamin monophosphate  (cytosol)

57. Pyridoxine 5-phosphate phosphatase (PDXPP), EC 3.1.3.74
   H2O + Pyridoxine 5'-phosphate → Phosphate + Pyridoxine  (cytosol)
   Genes: WP_047342234.1 or WP_060470305.1 or WP_060470820.1

58. Pyridoxine kinase (PYDXNK), EC 2.7.1.35
   ATP + Pyridoxine → ADP + H+ + Pyridoxine 5'-phosphate  (cytosol)

Genes: WP_060470373.1, WP_047242160.1, WP_047242216.1, bioB, DQL78_RS10320, WP_047341697.1, WP_047242358.1, WP_060470876.1, DQL78_RS03980, WP_060470389.1, WP_060470580.1, WP_047339020.1, WP_047341433.1, WP_047241708.1, WP_060470297.1, WP_047342906.1, WP_047242198.1, WP_047334123.1, WP_047341162.1, WP_060470550.1, WP_047342234.1, DQL78_RS09405, WP_060470716.1, WP_047242234.1, WP_060470237.1, WP_060470343.1, WP_047242012.1, WP_060470269.1, mnmA, nadE, WP_060470384.1, WP_060470518.1, DQL78_RS09420, WP_060470395.1, WP_060470936.1, WP_047242342.1, WP_060470305.1, WP_060470820.1, coaA, WP_047241808.1, WP_047241809.1, WP_047241939.1, WP_047242698.1, WP_050047218.1, WP_047242235.1, WP_047242264.1